Short transient receptor potential channel 6 (gene TRPC6, UniProt Q9Y210, HMDBP08078, locus 11q22.1); also called TRP-6, Transient receptor protein 6, TrpC6 (part 1 of 2)

Organism: Homo sapiens
Location: Membrane; Multi-pass membrane protein (Probable)
General function: Involved in ion channel activity
Specific function: Thought to form a receptor-activated non-selective calcium permeant cation channel. Probably is operated by a phosphatidylinositol second messenger system activated by receptor tyrosine kinases or G-protein coupled receptors. Activated by diacylglycerol (DAG) in a membrane-delimited fashion, independently of protein kinase C. Seems not to be activated by intracellular calcium store depletion
Domains: Ion_trans (PF00520), TRP_2 (PF08344)

Associated metabolites:
Calcium; DG(14:0/14:0/0:0); DG(14:0/14:1(9Z)/0:0); DG(14:0/15:0/0:0); DG(14:0/16:0/0:0); DG(14:0/16:1(9Z)/0:0); DG(14:0/18:0/0:0); DG(14:0/18:1(11Z)/0:0); DG(14:0/18:1(9Z)/0:0); DG(14:0/18:2(9Z,12Z)/0:0); DG(14:0/18:3(6Z,9Z,12Z)/0:0); DG(14:0/18:3(9Z,12Z,15Z)/0:0); DG(14:0/18:4(6Z,9Z,12Z,15Z)/0:0); DG(14:0/20:0/0:0); DG(14:0/20:1(11Z)/0:0); DG(14:0/20:2(11Z,14Z)/0:0); DG(14:0/20:3(5Z,8Z,11Z)/0:0); DG(14:0/20:3(8Z,11Z,14Z)/0:0); DG(14:0/20:4(5Z,8Z,11Z,14Z)/0:0); DG(14:0/20:4(8Z,11Z,14Z,17Z)/0:0); DG(14:0/20:5(5Z,8Z,11Z,14Z,17Z)/0:0); DG(14:0/22:0/0:0); DG(14:0/22:1(13Z)/0:0); DG(14:0/22:2(13Z,16Z)/0:0); DG(14:0/22:4(7Z,10Z,13Z,16Z)/0:0); DG(14:0/22:5(4Z,7Z,10Z,13Z,16Z)/0:0); DG(14:0/22:5(7Z,10Z,13Z,16Z,19Z)/0:0); DG(14:0/22:6(4Z,7Z,10Z,13Z,16Z,19Z)/0:0); DG(14:0/24:0/0:0); DG(14:0/24:1(15Z)/0:0); DG(14:1(9Z)/14:0/0:0); DG(14:1(9Z)/14:1(9Z)/0:0); DG(14:1(9Z)/15:0/0:0); DG(14:1(9Z)/16:0/0:0); DG(14:1(9Z)/16:1(9Z)/0:0); DG(14:1(9Z)/18:0/0:0); DG(14:1(9Z)/18:1(11Z)/0:0); DG(14:1(9Z)/18:1(9Z)/0:0); DG(14:1(9Z)/18:2(9Z,12Z)/0:0); DG(14:1(9Z)/18:3(6Z,9Z,12Z)/0:0); DG(14:1(9Z)/18:3(9Z,12Z,15Z)/0:0); DG(14:1(9Z)/18:4(6Z,9Z,12Z,15Z)/0:0); DG(14:1(9Z)/20:0/0:0); DG(14:1(9Z)/20:1(11Z)/0:0); DG(14:1(9Z)/20:2(11Z,14Z)/0:0); DG(14:1(9Z)/20:3(5Z,8Z,11Z)/0:0); DG(14:1(9Z)/20:3(8Z,11Z,14Z)/0:0); DG(14:1(9Z)/20:4(5Z,8Z,11Z,14Z)/0:0); DG(14:1(9Z)/20:4(8Z,11Z,14Z,17Z)/0:0); DG(14:1(9Z)/20:5(5Z,8Z,11Z,14Z,17Z)/0:0); DG(14:1(9Z)/22:0/0:0); DG(14:1(9Z)/22:1(13Z)/0:0); DG(14:1(9Z)/22:2(13Z,16Z)/0:0); DG(14:1(9Z)/22:4(7Z,10Z,13Z,16Z)/0:0); DG(14:1(9Z)/22:5(4Z,7Z,10Z,13Z,16Z)/0:0); DG(14:1(9Z)/22:5(7Z,10Z,13Z,16Z,19Z)/0:0); DG(14:1(9Z)/22:6(4Z,7Z,10Z,13Z,16Z,19Z)/0:0); DG(14:1(9Z)/24:0/0:0); DG(14:1(9Z)/24:1(15Z)/0:0); DG(15:0/14:0/0:0); DG(15:0/14:1(9Z)/0:0); DG(15:0/15:0/0:0); DG(15:0/16:0/0:0); DG(15:0/16:1(9Z)/0:0); DG(15:0/18:0/0:0); DG(15:0/18:1(11Z)/0:0); DG(15:0/18:1(9Z)/0:0); DG(15:0/18:2(9Z,12Z)/0:0); DG(15:0/18:3(6Z,9Z,12Z)/0:0); DG(15:0/18:3(9Z,12Z,15Z)/0:0); DG(15:0/18:4(6Z,9Z,12Z,15Z)/0:0); DG(15:0/20:0/0:0); DG(15:0/20:1(11Z)/0:0); DG(15:0/20:2(11Z,14Z)/0:0); DG(15:0/20:3(5Z,8Z,11Z)/0:0); DG(15:0/20:3(8Z,11Z,14Z)/0:0); DG(15:0/20:4(5Z,8Z,11Z,14Z)/0:0); DG(15:0/20:4(8Z,11Z,14Z,17Z)/0:0); DG(15:0/20:5(5Z,8Z,11Z,14Z,17Z)/0:0); DG(15:0/22:0/0:0); DG(15:0/22:1(13Z)/0:0); DG(15:0/22:2(13Z,16Z)/0:0); DG(15:0/22:4(7Z,10Z,13Z,16Z)/0:0); DG(15:0/22:5(4Z,7Z,10Z,13Z,16Z)/0:0); DG(15:0/22:5(7Z,10Z,13Z,16Z,19Z)/0:0); DG(15:0/22:6(4Z,7Z,10Z,13Z,16Z,19Z)/0:0); DG(15:0/24:0/0:0); DG(15:0/24:1(15Z)/0:0); DG(16:0/14:0/0:0); DG(16:0/14:1(9Z)/0:0); DG(16:0/15:0/0:0); DG(16:0/16:0/0:0); DG(16:0/16:1(9Z)/0:0); DG(16:0/18:0/0:0); DG(16:0/18:1(11Z)/0:0); DG(16:0/18:1(9Z)/0:0); DG(16:0/18:2(9Z,12Z)/0:0); DG(16:0/18:3(6Z,9Z,12Z)/0:0); DG(16:0/18:3(9Z,12Z,15Z)/0:0); DG(16:0/18:4(6Z,9Z,12Z,15Z)/0:0); DG(16:0/20:0/0:0); DG(16:0/20:1(11Z)/0:0); DG(16:0/20:2(11Z,14Z)/0:0); DG(16:0/20:3(5Z,8Z,11Z)/0:0); DG(16:0/20:3(8Z,11Z,14Z)/0:0); DG(16:0/20:4(5Z,8Z,11Z,14Z)/0:0); DG(16:0/20:4(8Z,11Z,14Z,17Z)/0:0); DG(16:0/20:5(5Z,8Z,11Z,14Z,17Z)/0:0); DG(16:0/22:0/0:0); DG(16:0/22:1(13Z)/0:0); DG(16:0/22:2(13Z,16Z)/0:0); DG(16:0/22:4(7Z,10Z,13Z,16Z)/0:0); DG(16:0/22:5(4Z,7Z,10Z,13Z,16Z)/0:0); DG(16:0/22:5(7Z,10Z,13Z,16Z,19Z)/0:0); DG(16:0/22:6(4Z,7Z,10Z,13Z,16Z,19Z)/0:0); DG(16:0/24:0/0:0); DG(16:0/24:1(15Z)/0:0); DG(16:1(9Z)/14:0/0:0); DG(16:1(9Z)/14:1(9Z)/0:0); DG(16:1(9Z)/15:0/0:0); DG(16:1(9Z)/16:0/0:0); DG(16:1(9Z)/16:1(9Z)/0:0); DG(16:1(9Z)/18:0/0:0); DG(16:1(9Z)/18:1(11Z)/0:0); DG(16:1(9Z)/18:1(9Z)/0:0); DG(16:1(9Z)/18:2(9Z,12Z)/0:0); DG(16:1(9Z)/18:3(6Z,9Z,12Z)/0:0); DG(16:1(9Z)/18:3(9Z,12Z,15Z)/0:0); DG(16:1(9Z)/18:4(6Z,9Z,12Z,15Z)/0:0); DG(16:1(9Z)/20:0/0:0); DG(16:1(9Z)/20:1(11Z)/0:0); DG(16:1(9Z)/20:2(11Z,14Z)/0:0); DG(16:1(9Z)/20:3(5Z,8Z,11Z)/0:0); DG(16:1(9Z)/20:3(8Z,11Z,14Z)/0:0); DG(16:1(9Z)/20:4(5Z,8Z,11Z,14Z)/0:0); DG(16:1(9Z)/20:4(8Z,11Z,14Z,17Z)/0:0); DG(16:1(9Z)/20:5(5Z,8Z,11Z,14Z,17Z)/0:0); DG(16:1(9Z)/22:0/0:0); DG(16:1(9Z)/22:1(13Z)/0:0); DG(16:1(9Z)/22:2(13Z,16Z)/0:0); DG(16:1(9Z)/22:4(7Z,10Z,13Z,16Z)/0:0); DG(16:1(9Z)/22:5(4Z,7Z,10Z,13Z,16Z)/0:0); DG(16:1(9Z)/22:5(7Z,10Z,13Z,16Z,19Z)/0:0); DG(16:1(9Z)/22:6(4Z,7Z,10Z,13Z,16Z,19Z)/0:0); DG(16:1(9Z)/24:0/0:0); DG(16:1(9Z)/24:1(15Z)/0:0); DG(18:0/14:0/0:0); DG(18:0/14:1(9Z)/0:0); DG(18:0/15:0/0:0); DG(18:0/16:0/0:0); DG(18:0/16:1(9Z)/0:0); DG(18:0/18:0/0:0); DG(18:0/18:1(11Z)/0:0); DG(18:0/18:1(9Z)/0:0); DG(18:0/18:2(9Z,12Z)/0:0); DG(18:0/18:3(6Z,9Z,12Z)/0:0); DG(18:0/18:3(9Z,12Z,15Z)/0:0); DG(18:0/18:4(6Z,9Z,12Z,15Z)/0:0); DG(18:0/20:0/0:0); DG(18:0/20:1(11Z)/0:0); DG(18:0/20:2(11Z,14Z)/0:0); DG(18:0/20:3(5Z,8Z,11Z)/0:0); DG(18:0/20:3(8Z,11Z,14Z)/0:0); DG(18:0/20:4(5Z,8Z,11Z,14Z)/0:0); DG(18:0/20:4(8Z,11Z,14Z,17Z)/0:0); DG(18:0/20:5(5Z,8Z,11Z,14Z,17Z)/0:0); DG(18:0/22:0/0:0); DG(18:0/22:1(13Z)/0:0); DG(18:0/22:2(13Z,16Z)/0:0); DG(18:0/22:4(7Z,10Z,13Z,16Z)/0:0); DG(18:0/22:5(4Z,7Z,10Z,13Z,16Z)/0:0); DG(18:0/22:5(7Z,10Z,13Z,16Z,19Z)/0:0); DG(18:0/22:6(4Z,7Z,10Z,13Z,16Z,19Z)/0:0); DG(18:0/24:0/0:0); DG(18:0/24:1(15Z)/0:0); DG(18:1(11Z)/14:0/0:0); DG(18:1(11Z)/14:1(9Z)/0:0); DG(18:1(11Z)/15:0/0:0); DG(18:1(11Z)/16:0/0:0); DG(18:1(11Z)/16:1(9Z)/0:0); DG(18:1(11Z)/18:0/0:0); DG(18:1(11Z)/18:1(11Z)/0:0); DG(18:1(11Z)/18:1(9Z)/0:0); DG(18:1(11Z)/18:2(9Z,12Z)/0:0); DG(18:1(11Z)/18:3(6Z,9Z,12Z)/0:0); DG(18:1(11Z)/18:3(9Z,12Z,15Z)/0:0); DG(18:1(11Z)/18:4(6Z,9Z,12Z,15Z)/0:0); DG(18:1(11Z)/20:0/0:0); DG(18:1(11Z)/20:1(11Z)/0:0); DG(18:1(11Z)/20:2(11Z,14Z)/0:0); DG(18:1(11Z)/20:3(5Z,8Z,11Z)/0:0); DG(18:1(11Z)/20:3(8Z,11Z,14Z)/0:0); DG(18:1(11Z)/20:4(5Z,8Z,11Z,14Z)/0:0); DG(18:1(11Z)/20:4(8Z,11Z,14Z,17Z)/0:0); DG(18:1(11Z)/20:5(5Z,8Z,11Z,14Z,17Z)/0:0); DG(18:1(11Z)/22:0/0:0); DG(18:1(11Z)/22:1(13Z)/0:0); DG(18:1(11Z)/22:2(13Z,16Z)/0:0); DG(18:1(11Z)/22:4(7Z,10Z,13Z,16Z)/0:0); DG(18:1(11Z)/22:5(4Z,7Z,10Z,13Z,16Z)/0:0); DG(18:1(11Z)/22:5(7Z,10Z,13Z,16Z,19Z)/0:0); DG(18:1(11Z)/22:6(4Z,7Z,10Z,13Z,16Z,19Z)/0:0); DG(18:1(11Z)/24:0/0:0); DG(18:1(11Z)/24:1(15Z)/0:0); DG(18:1(9Z)/14:0/0:0); DG(18:1(9Z)/14:1(9Z)/0:0); DG(18:1(9Z)/15:0/0:0); DG(18:1(9Z)/16:0/0:0); DG(18:1(9Z)/16:1(9Z)/0:0); DG(18:1(9Z)/18:0/0:0); DG(18:1(9Z)/18:1(11Z)/0:0); DG(18:1(9Z)/18:1(9Z)/0:0); DG(18:1(9Z)/18:2(9Z,12Z)/0:0); DG(18:1(9Z)/18:3(6Z,9Z,12Z)/0:0); DG(18:1(9Z)/18:3(9Z,12Z,15Z)/0:0); DG(18:1(9Z)/18:4(6Z,9Z,12Z,15Z)/0:0); DG(18:1(9Z)/20:0/0:0); DG(18:1(9Z)/20:1(11Z)/0:0); DG(18:1(9Z)/20:2(11Z,14Z)/0:0); DG(18:1(9Z)/20:3(5Z,8Z,11Z)/0:0); DG(18:1(9Z)/20:3(8Z,11Z,14Z)/0:0); DG(18:1(9Z)/20:4(5Z,8Z,11Z,14Z)/0:0); DG(18:1(9Z)/20:4(8Z,11Z,14Z,17Z)/0:0); DG(18:1(9Z)/20:5(5Z,8Z,11Z,14Z,17Z)/0:0); DG(18:1(9Z)/22:0/0:0); DG(18:1(9Z)/22:1(13Z)/0:0); DG(18:1(9Z)/22:2(13Z,16Z)/0:0); DG(18:1(9Z)/22:4(7Z,10Z,13Z,16Z)/0:0); DG(18:1(9Z)/22:5(4Z,7Z,10Z,13Z,16Z)/0:0); DG(18:1(9Z)/22:5(7Z,10Z,13Z,16Z,19Z)/0:0); DG(18:1(9Z)/22:6(4Z,7Z,10Z,13Z,16Z,19Z)/0:0); DG(18:1(9Z)/24:0/0:0); DG(18:1(9Z)/24:1(15Z)/0:0); DG(18:2(9Z,12Z)/14:0/0:0); DG(18:2(9Z,12Z)/14:1(9Z)/0:0); DG(18:2(9Z,12Z)/15:0/0:0); DG(18:2(9Z,12Z)/16:0/0:0); DG(18:2(9Z,12Z)/16:1(9Z)/0:0); DG(18:2(9Z,12Z)/18:0/0:0); DG(18:2(9Z,12Z)/18:1(11Z)/0:0); DG(18:2(9Z,12Z)/18:1(9Z)/0:0); DG(18:2(9Z,12Z)/18:2(9Z,12Z)/0:0); DG(18:2(9Z,12Z)/18:3(6Z,9Z,12Z)/0:0); DG(18:2(9Z,12Z)/18:3(9Z,12Z,15Z)/0:0); DG(18:2(9Z,12Z)/18:4(6Z,9Z,12Z,15Z)/0:0); DG(18:2(9Z,12Z)/20:0/0:0); DG(18:2(9Z,12Z)/20:1(11Z)/0:0); DG(18:2(9Z,12Z)/20:2(11Z,14Z)/0:0); DG(18:2(9Z,12Z)/20:3(5Z,8Z,11Z)/0:0); DG(18:2(9Z,12Z)/20:3(8Z,11Z,14Z)/0:0); DG(18:2(9Z,12Z)/20:4(5Z,8Z,11Z,14Z)/0:0); DG(18:2(9Z,12Z)/20:4(8Z,11Z,14Z,17Z)/0:0); DG(18:2(9Z,12Z)/20:5(5Z,8Z,11Z,14Z,17Z)/0:0); DG(18:2(9Z,12Z)/22:0/0:0); DG(18:2(9Z,12Z)/22:1(13Z)/0:0); DG(18:2(9Z,12Z)/22:2(13Z,16Z)/0:0); DG(18:2(9Z,12Z)/22:4(7Z,10Z,13Z,16Z)/0:0); DG(18:2(9Z,12Z)/22:5(4Z,7Z,10Z,13Z,16Z)/0:0); DG(18:2(9Z,12Z)/22:5(7Z,10Z,13Z,16Z,19Z)/0:0); DG(18:2(9Z,12Z)/22:6(4Z,7Z,10Z,13Z,16Z,19Z)/0:0); DG(18:2(9Z,12Z)/24:0/0:0); DG(18:2(9Z,12Z)/24:1(15Z)/0:0); DG(18:3(6Z,9Z,12Z)/14:0/0:0); DG(18:3(6Z,9Z,12Z)/14:1(9Z)/0:0); DG(18:3(6Z,9Z,12Z)/15:0/0:0); DG(18:3(6Z,9Z,12Z)/16:0/0:0); DG(18:3(6Z,9Z,12Z)/16:1(9Z)/0:0); DG(18:3(6Z,9Z,12Z)/18:0/0:0); DG(18:3(6Z,9Z,12Z)/18:1(11Z)/0:0); DG(18:3(6Z,9Z,12Z)/18:1(9Z)/0:0); DG(18:3(6Z,9Z,12Z)/18:2(9Z,12Z)/0:0); DG(18:3(6Z,9Z,12Z)/18:3(6Z,9Z,12Z)/0:0); DG(18:3(6Z,9Z,12Z)/18:3(9Z,12Z,15Z)/0:0); DG(18:3(6Z,9Z,12Z)/18:4(6Z,9Z,12Z,15Z)/0:0); DG(18:3(6Z,9Z,12Z)/20:0/0:0); DG(18:3(6Z,9Z,12Z)/20:1(11Z)/0:0); DG(18:3(6Z,9Z,12Z)/20:2(11Z,14Z)/0:0); DG(18:3(6Z,9Z,12Z)/20:3(5Z,8Z,11Z)/0:0); DG(18:3(6Z,9Z,12Z)/20:3(8Z,11Z,14Z)/0:0); DG(18:3(6Z,9Z,12Z)/20:4(5Z,8Z,11Z,14Z)/0:0); DG(18:3(6Z,9Z,12Z)/20:4(8Z,11Z,14Z,17Z)/0:0); DG(18:3(6Z,9Z,12Z)/20:5(5Z,8Z,11Z,14Z,17Z)/0:0); DG(18:3(6Z,9Z,12Z)/22:0/0:0); DG(18:3(6Z,9Z,12Z)/22:1(13Z)/0:0); DG(18:3(6Z,9Z,12Z)/22:2(13Z,16Z)/0:0); DG(18:3(6Z,9Z,12Z)/22:4(7Z,10Z,13Z,16Z)/0:0); DG(18:3(6Z,9Z,12Z)/22:5(4Z,7Z,10Z,13Z,16Z)/0:0); DG(18:3(6Z,9Z,12Z)/22:5(7Z,10Z,13Z,16Z,19Z)/0:0); DG(18:3(6Z,9Z,12Z)/22:6(4Z,7Z,10Z,13Z,16Z,19Z)/0:0); DG(18:3(6Z,9Z,12Z)/24:0/0:0); DG(18:3(6Z,9Z,12Z)/24:1(15Z)/0:0); DG(18:3(9Z,12Z,15Z)/14:0/0:0); DG(18:3(9Z,12Z,15Z)/14:1(9Z)/0:0); DG(18:3(9Z,12Z,15Z)/15:0/0:0); DG(18:3(9Z,12Z,15Z)/16:0/0:0); DG(18:3(9Z,12Z,15Z)/16:1(9Z)/0:0); DG(18:3(9Z,12Z,15Z)/18:0/0:0); DG(18:3(9Z,12Z,15Z)/18:1(11Z)/0:0); DG(18:3(9Z,12Z,15Z)/18:1(9Z)/0:0); DG(18:3(9Z,12Z,15Z)/18:2(9Z,12Z)/0:0); DG(18:3(9Z,12Z,15Z)/18:3(6Z,9Z,12Z)/0:0); DG(18:3(9Z,12Z,15Z)/18:3(9Z,12Z,15Z)/0:0); DG(18:3(9Z,12Z,15Z)/18:4(6Z,9Z,12Z,15Z)/0:0); DG(18:3(9Z,12Z,15Z)/20:0/0:0); DG(18:3(9Z,12Z,15Z)/20:1(11Z)/0:0); DG(18:3(9Z,12Z,15Z)/20:2(11Z,14Z)/0:0); DG(18:3(9Z,12Z,15Z)/20:3(5Z,8Z,11Z)/0:0); DG(18:3(9Z,12Z,15Z)/20:3(8Z,11Z,14Z)/0:0); DG(18:3(9Z,12Z,15Z)/20:4(5Z,8Z,11Z,14Z)/0:0); DG(18:3(9Z,12Z,15Z)/20:4(8Z,11Z,14Z,17Z)/0:0); DG(18:3(9Z,12Z,15Z)/20:5(5Z,8Z,11Z,14Z,17Z)/0:0); DG(18:3(9Z,12Z,15Z)/22:0/0:0); DG(18:3(9Z,12Z,15Z)/22:1(13Z)/0:0); DG(18:3(9Z,12Z,15Z)/22:2(13Z,16Z)/0:0); DG(18:3(9Z,12Z,15Z)/22:4(7Z,10Z,13Z,16Z)/0:0); DG(18:3(9Z,12Z,15Z)/22:5(4Z,7Z,10Z,13Z,16Z)/0:0); DG(18:3(9Z,12Z,15Z)/22:5(7Z,10Z,13Z,16Z,19Z)/0:0); DG(18:3(9Z,12Z,15Z)/22:6(4Z,7Z,10Z,13Z,16Z,19Z)/0:0); DG(18:3(9Z,12Z,15Z)/24:0/0:0); DG(18:3(9Z,12Z,15Z)/24:1(15Z)/0:0); DG(18:4(6Z,9Z,12Z,15Z)/14:0/0:0); DG(18:4(6Z,9Z,12Z,15Z)/14:1(9Z)/0:0); DG(18:4(6Z,9Z,12Z,15Z)/15:0/0:0); DG(18:4(6Z,9Z,12Z,15Z)/16:0/0:0); DG(18:4(6Z,9Z,12Z,15Z)/16:1(9Z)/0:0); DG(18:4(6Z,9Z,12Z,15Z)/18:0/0:0); DG(18:4(6Z,9Z,12Z,15Z)/18:1(11Z)/0:0); DG(18:4(6Z,9Z,12Z,15Z)/18:1(9Z)/0:0); DG(18:4(6Z,9Z,12Z,15Z)/18:2(9Z,12Z)/0:0); DG(18:4(6Z,9Z,12Z,15Z)/18:3(6Z,9Z,12Z)/0:0); DG(18:4(6Z,9Z,12Z,15Z)/18:3(9Z,12Z,15Z)/0:0); DG(18:4(6Z,9Z,12Z,15Z)/18:4(6Z,9Z,12Z,15Z)/0:0); DG(18:4(6Z,9Z,12Z,15Z)/20:0/0:0); DG(18:4(6Z,9Z,12Z,15Z)/20:1(11Z)/0:0); DG(18:4(6Z,9Z,12Z,15Z)/20:2(11Z,14Z)/0:0); DG(18:4(6Z,9Z,12Z,15Z)/20:3(5Z,8Z,11Z)/0:0); DG(18:4(6Z,9Z,12Z,15Z)/20:3(8Z,11Z,14Z)/0:0); DG(18:4(6Z,9Z,12Z,15Z)/20:4(5Z,8Z,11Z,14Z)/0:0); DG(18:4(6Z,9Z,12Z,15Z)/20:4(8Z,11Z,14Z,17Z)/0:0); DG(18:4(6Z,9Z,12Z,15Z)/20:5(5Z,8Z,11Z,14Z,17Z)/0:0); DG(18:4(6Z,9Z,12Z,15Z)/22:0/0:0); DG(18:4(6Z,9Z,12Z,15Z)/22:1(13Z)/0:0); DG(18:4(6Z,9Z,12Z,15Z)/22:2(13Z,16Z)/0:0); DG(18:4(6Z,9Z,12Z,15Z)/22:4(7Z,10Z,13Z,16Z)/0:0); DG(18:4(6Z,9Z,12Z,15Z)/22:5(4Z,7Z,10Z,13Z,16Z)/0:0); DG(18:4(6Z,9Z,12Z,15Z)/22:5(7Z,10Z,13Z,16Z,19Z)/0:0); DG(18:4(6Z,9Z,12Z,15Z)/22:6(4Z,7Z,10Z,13Z,16Z,19Z)/0:0); DG(18:4(6Z,9Z,12Z,15Z)/24:0/0:0); DG(18:4(6Z,9Z,12Z,15Z)/24:1(15Z)/0:0); DG(20:0/14:0/0:0); DG(20:0/14:1(9Z)/0:0); DG(20:0/15:0/0:0); DG(20:0/16:0/0:0); DG(20:0/16:1(9Z)/0:0); DG(20:0/18:0/0:0); DG(20:0/18:1(11Z)/0:0); DG(20:0/18:1(9Z)/0:0); DG(20:0/18:2(9Z,12Z)/0:0); DG(20:0/18:3(6Z,9Z,12Z)/0:0); DG(20:0/18:3(9Z,12Z,15Z)/0:0); DG(20:0/18:4(6Z,9Z,12Z,15Z)/0:0); DG(20:0/20:0/0:0); DG(20:0/20:1(11Z)/0:0); DG(20:0/20:2(11Z,14Z)/0:0); DG(20:0/20:3(5Z,8Z,11Z)/0:0); DG(20:0/20:3(8Z,11Z,14Z)/0:0); DG(20:0/20:4(5Z,8Z,11Z,14Z)/0:0); DG(20:0/20:4(8Z,11Z,14Z,17Z)/0:0); DG(20:0/20:5(5Z,8Z,11Z,14Z,17Z)/0:0); DG(20:0/22:0/0:0); DG(20:0/22:1(13Z)/0:0); DG(20:0/22:2(13Z,16Z)/0:0); DG(20:0/22:4(7Z,10Z,13Z,16Z)/0:0); DG(20:0/22:5(4Z,7Z,10Z,13Z,16Z)/0:0); DG(20:0/22:5(7Z,10Z,13Z,16Z,19Z)/0:0); DG(20:0/22:6(4Z,7Z,10Z,13Z,16Z,19Z)/0:0); DG(20:0/24:0/0:0); DG(20:0/24:1(15Z)/0:0); DG(20:1(11Z)/14:0/0:0); DG(20:1(11Z)/14:1(9Z)/0:0); DG(20:1(11Z)/15:0/0:0); DG(20:1(11Z)/16:0/0:0); DG(20:1(11Z)/16:1(9Z)/0:0); DG(20:1(11Z)/18:0/0:0); DG(20:1(11Z)/18:1(11Z)/0:0); DG(20:1(11Z)/18:1(9Z)/0:0); DG(20:1(11Z)/18:2(9Z,12Z)/0:0); DG(20:1(11Z)/18:3(6Z,9Z,12Z)/0:0); DG(20:1(11Z)/18:3(9Z,12Z,15Z)/0:0); DG(20:1(11Z)/18:4(6Z,9Z,12Z,15Z)/0:0); DG(20:1(11Z)/20:0/0:0); DG(20:1(11Z)/20:1(11Z)/0:0); DG(20:1(11Z)/20:2(11Z,14Z)/0:0); DG(20:1(11Z)/20:3(5Z,8Z,11Z)/0:0); DG(20:1(11Z)/20:3(8Z,11Z,14Z)/0:0); DG(20:1(11Z)/20:4(5Z,8Z,11Z,14Z)/0:0); DG(20:1(11Z)/20:4(8Z,11Z,14Z,17Z)/0:0); DG(20:1(11Z)/20:5(5Z,8Z,11Z,14Z,17Z)/0:0); DG(20:1(11Z)/22:0/0:0); DG(20:1(11Z)/22:1(13Z)/0:0); DG(20:1(11Z)/22:2(13Z,16Z)/0:0); DG(20:1(11Z)/22:4(7Z,10Z,13Z,16Z)/0:0); DG(20:1(11Z)/22:5(4Z,7Z,10Z,13Z,16Z)/0:0); DG(20:1(11Z)/22:5(7Z,10Z,13Z,16Z,19Z)/0:0); DG(20:1(11Z)/22:6(4Z,7Z,10Z,13Z,16Z,19Z)/0:0); DG(20:1(11Z)/24:0/0:0); DG(20:1(11Z)/24:1(15Z)/0:0); DG(20:2(11Z,14Z)/14:0/0:0); DG(20:2(11Z,14Z)/14:1(9Z)/0:0); DG(20:2(11Z,14Z)/15:0/0:0); DG(20:2(11Z,14Z)/16:0/0:0); DG(20:2(11Z,14Z)/16:1(9Z)/0:0); DG(20:2(11Z,14Z)/18:0/0:0); DG(20:2(11Z,14Z)/18:1(11Z)/0:0); DG(20:2(11Z,14Z)/18:1(9Z)/0:0); DG(20:2(11Z,14Z)/18:2(9Z,12Z)/0:0); DG(20:2(11Z,14Z)/18:3(6Z,9Z,12Z)/0:0); DG(20:2(11Z,14Z)/18:3(9Z,12Z,15Z)/0:0); DG(20:2(11Z,14Z)/18:4(6Z,9Z,12Z,15Z)/0:0); DG(20:2(11Z,14Z)/20:0/0:0); DG(20:2(11Z,14Z)/20:1(11Z)/0:0); DG(20:2(11Z,14Z)/20:2(11Z,14Z)/0:0); DG(20:2(11Z,14Z)/20:3(5Z,8Z,11Z)/0:0); DG(20:2(11Z,14Z)/20:3(8Z,11Z,14Z)/0:0); DG(20:2(11Z,14Z)/20:4(5Z,8Z,11Z,14Z)/0:0); DG(20:2(11Z,14Z)/20:4(8Z,11Z,14Z,17Z)/0:0); DG(20:2(11Z,14Z)/20:5(5Z,8Z,11Z,14Z,17Z)/0:0); DG(20:2(11Z,14Z)/22:0/0:0); DG(20:2(11Z,14Z)/22:1(13Z)/0:0); DG(20:2(11Z,14Z)/22:2(13Z,16Z)/0:0); DG(20:2(11Z,14Z)/22:4(7Z,10Z,13Z,16Z)/0:0); DG(20:2(11Z,14Z)/22:5(4Z,7Z,10Z,13Z,16Z)/0:0); DG(20:2(11Z,14Z)/22:5(7Z,10Z,13Z,16Z,19Z)/0:0); DG(20:2(11Z,14Z)/22:6(4Z,7Z,10Z,13Z,16Z,19Z)/0:0); DG(20:2(11Z,14Z)/24:0/0:0); DG(20:2(11Z,14Z)/24:1(15Z)/0:0); DG(20:3(5Z,8Z,11Z)/14:0/0:0); DG(20:3(5Z,8Z,11Z)/14:1(9Z)/0:0); DG(20:3(5Z,8Z,11Z)/15:0/0:0); DG(20:3(5Z,8Z,11Z)/16:0/0:0); DG(20:3(5Z,8Z,11Z)/16:1(9Z)/0:0); DG(20:3(5Z,8Z,11Z)/18:0/0:0); DG(20:3(5Z,8Z,11Z)/18:1(11Z)/0:0); DG(20:3(5Z,8Z,11Z)/18:1(9Z)/0:0); DG(20:3(5Z,8Z,11Z)/18:2(9Z,12Z)/0:0); DG(20:3(5Z,8Z,11Z)/18:3(6Z,9Z,12Z)/0:0); DG(20:3(5Z,8Z,11Z)/18:3(9Z,12Z,15Z)/0:0); DG(20:3(5Z,8Z,11Z)/18:4(6Z,9Z,12Z,15Z)/0:0); DG(20:3(5Z,8Z,11Z)/20:0/0:0); DG(20:3(5Z,8Z,11Z)/20:1(11Z)/0:0); DG(20:3(5Z,8Z,11Z)/20:2(11Z,14Z)/0:0); DG(20:3(5Z,8Z,11Z)/20:3(5Z,8Z,11Z)/0:0); DG(20:3(5Z,8Z,11Z)/20:3(8Z,11Z,14Z)/0:0); DG(20:3(5Z,8Z,11Z)/20:4(5Z,8Z,11Z,14Z)/0:0); DG(20:3(5Z,8Z,11Z)/20:4(8Z,11Z,14Z,17Z)/0:0); DG(20:3(5Z,8Z,11Z)/20:5(5Z,8Z,11Z,14Z,17Z)/0:0); DG(20:3(5Z,8Z,11Z)/22:0/0:0); DG(20:3(5Z,8Z,11Z)/22:1(13Z)/0:0); DG(20:3(5Z,8Z,11Z)/22:2(13Z,16Z)/0:0); DG(20:3(5Z,8Z,11Z)/22:4(7Z,10Z,13Z,16Z)/0:0); DG(20:3(5Z,8Z,11Z)/22:5(4Z,7Z,10Z,13Z,16Z)/0:0); DG(20:3(5Z,8Z,11Z)/22:5(7Z,10Z,13Z,16Z,19Z)/0:0); DG(20:3(5Z,8Z,11Z)/22:6(4Z,7Z,10Z,13Z,16Z,19Z)/0:0); DG(20:3(5Z,8Z,11Z)/24:0/0:0); DG(20:3(5Z,8Z,11Z)/24:1(15Z)/0:0); DG(20:3(8Z,11Z,14Z)/14:0/0:0); DG(20:3(8Z,11Z,14Z)/14:1(9Z)/0:0); DG(20:3(8Z,11Z,14Z)/15:0/0:0); DG(20:3(8Z,11Z,14Z)/16:0/0:0); DG(20:3(8Z,11Z,14Z)/16:1(9Z)/0:0); DG(20:3(8Z,11Z,14Z)/18:0/0:0); DG(20:3(8Z,11Z,14Z)/18:1(11Z)/0:0); DG(20:3(8Z,11Z,14Z)/18:1(9Z)/0:0); DG(20:3(8Z,11Z,14Z)/18:2(9Z,12Z)/0:0); DG(20:3(8Z,11Z,14Z)/18:3(6Z,9Z,12Z)/0:0); DG(20:3(8Z,11Z,14Z)/18:3(9Z,12Z,15Z)/0:0); DG(20:3(8Z,11Z,14Z)/18:4(6Z,9Z,12Z,15Z)/0:0); DG(20:3(8Z,11Z,14Z)/20:0/0:0); DG(20:3(8Z,11Z,14Z)/20:1(11Z)/0:0); DG(20:3(8Z,11Z,14Z)/20:2(11Z,14Z)/0:0); DG(20:3(8Z,11Z,14Z)/20:3(5Z,8Z,11Z)/0:0); DG(20:3(8Z,11Z,14Z)/20:3(8Z,11Z,14Z)/0:0); DG(20:3(8Z,11Z,14Z)/20:4(5Z,8Z,11Z,14Z)/0:0); DG(20:3(8Z,11Z,14Z)/20:4(8Z,11Z,14Z,17Z)/0:0); DG(20:3(8Z,11Z,14Z)/20:5(5Z,8Z,11Z,14Z,17Z)/0:0); DG(20:3(8Z,11Z,14Z)/22:0/0:0); DG(20:3(8Z,11Z,14Z)/22:1(13Z)/0:0); DG(20:3(8Z,11Z,14Z)/22:2(13Z,16Z)/0:0); DG(20:3(8Z,11Z,14Z)/22:4(7Z,10Z,13Z,16Z)/0:0); DG(20:3(8Z,11Z,14Z)/22:5(4Z,7Z,10Z,13Z,16Z)/0:0); DG(20:3(8Z,11Z,14Z)/22:5(7Z,10Z,13Z,16Z,19Z)/0:0); DG(20:3(8Z,11Z,14Z)/22:6(4Z,7Z,10Z,13Z,16Z,19Z)/0:0); DG(20:3(8Z,11Z,14Z)/24:0/0:0); DG(20:3(8Z,11Z,14Z)/24:1(15Z)/0:0); DG(20:4(5Z,8Z,11Z,14Z)/14:0/0:0); DG(20:4(5Z,8Z,11Z,14Z)/14:1(9Z)/0:0); DG(20:4(5Z,8Z,11Z,14Z)/15:0/0:0); DG(20:4(5Z,8Z,11Z,14Z)/16:0/0:0); DG(20:4(5Z,8Z,11Z,14Z)/16:1(9Z)/0:0); DG(20:4(5Z,8Z,11Z,14Z)/18:0/0:0); DG(20:4(5Z,8Z,11Z,14Z)/18:1(11Z)/0:0); DG(20:4(5Z,8Z,11Z,14Z)/18:1(9Z)/0:0); DG(20:4(5Z,8Z,11Z,14Z)/18:2(9Z,12Z)/0:0); DG(20:4(5Z,8Z,11Z,14Z)/18:3(6Z,9Z,12Z)/0:0); DG(20:4(5Z,8Z,11Z,14Z)/18:3(9Z,12Z,15Z)/0:0); DG(20:4(5Z,8Z,11Z,14Z)/18:4(6Z,9Z,12Z,15Z)/0:0); DG(20:4(5Z,8Z,11Z,14Z)/20:0/0:0); DG(20:4(5Z,8Z,11Z,14Z)/20:1(11Z)/0:0); DG(20:4(5Z,8Z,11Z,14Z)/20:2(11Z,14Z)/0:0); DG(20:4(5Z,8Z,11Z,14Z)/20:3(5Z,8Z,11Z)/0:0); DG(20:4(5Z,8Z,11Z,14Z)/20:3(8Z,11Z,14Z)/0:0); DG(20:4(5Z,8Z,11Z,14Z)/20:4(5Z,8Z,11Z,14Z)/0:0); DG(20:4(5Z,8Z,11Z,14Z)/20:4(8Z,11Z,14Z,17Z)/0:0); DG(20:4(5Z,8Z,11Z,14Z)/20:5(5Z,8Z,11Z,14Z,17Z)/0:0); DG(20:4(5Z,8Z,11Z,14Z)/22:0/0:0); DG(20:4(5Z,8Z,11Z,14Z)/22:1(13Z)/0:0); DG(20:4(5Z,8Z,11Z,14Z)/22:2(13Z,16Z)/0:0); DG(20:4(5Z,8Z,11Z,14Z)/22:4(7Z,10Z,13Z,16Z)/0:0); DG(20:4(5Z,8Z,11Z,14Z)/22:5(4Z,7Z,10Z,13Z,16Z)/0:0); DG(20:4(5Z,8Z,11Z,14Z)/22:5(7Z,10Z,13Z,16Z,19Z)/0:0); DG(20:4(5Z,8Z,11Z,14Z)/22:6(4Z,7Z,10Z,13Z,16Z,19Z)/0:0); DG(20:4(5Z,8Z,11Z,14Z)/24:0/0:0); DG(20:4(5Z,8Z,11Z,14Z)/24:1(15Z)/0:0); DG(20:4(8Z,11Z,14Z,17Z)/14:0/0:0); DG(20:4(8Z,11Z,14Z,17Z)/14:1(9Z)/0:0); DG(20:4(8Z,11Z,14Z,17Z)/15:0/0:0); DG(20:4(8Z,11Z,14Z,17Z)/16:0/0:0); DG(20:4(8Z,11Z,14Z,17Z)/16:1(9Z)/0:0); DG(20:4(8Z,11Z,14Z,17Z)/18:0/0:0); DG(20:4(8Z,11Z,14Z,17Z)/18:1(11Z)/0:0); DG(20:4(8Z,11Z,14Z,17Z)/18:1(9Z)/0:0); DG(20:4(8Z,11Z,14Z,17Z)/18:2(9Z,12Z)/0:0); DG(20:4(8Z,11Z,14Z,17Z)/18:3(6Z,9Z,12Z)/0:0); DG(20:4(8Z,11Z,14Z,17Z)/18:3(9Z,12Z,15Z)/0:0); DG(20:4(8Z,11Z,14Z,17Z)/18:4(6Z,9Z,12Z,15Z)/0:0); DG(20:4(8Z,11Z,14Z,17Z)/20:0/0:0); DG(20:4(8Z,11Z,14Z,17Z)/20:1(11Z)/0:0); DG(20:4(8Z,11Z,14Z,17Z)/20:2(11Z,14Z)/0:0); DG(20:4(8Z,11Z,14Z,17Z)/20:3(5Z,8Z,11Z)/0:0); DG(20:4(8Z,11Z,14Z,17Z)/20:3(8Z,11Z,14Z)/0:0); DG(20:4(8Z,11Z,14Z,17Z)/20:4(5Z,8Z,11Z,14Z)/0:0); DG(20:4(8Z,11Z,14Z,17Z)/20:4(8Z,11Z,14Z,17Z)/0:0); DG(20:4(8Z,11Z,14Z,17Z)/20:5(5Z,8Z,11Z,14Z,17Z)/0:0); DG(20:4(8Z,11Z,14Z,17Z)/22:0/0:0); DG(20:4(8Z,11Z,14Z,17Z)/22:1(13Z)/0:0); DG(20:4(8Z,11Z,14Z,17Z)/22:2(13Z,16Z)/0:0); DG(20:4(8Z,11Z,14Z,17Z)/22:4(7Z,10Z,13Z,16Z)/0:0); DG(20:4(8Z,11Z,14Z,17Z)/22:5(4Z,7Z,10Z,13Z,16Z)/0:0); DG(20:4(8Z,11Z,14Z,17Z)/22:5(7Z,10Z,13Z,16Z,19Z)/0:0); DG(20:4(8Z,11Z,14Z,17Z)/22:6(4Z,7Z,10Z,13Z,16Z,19Z)/0:0); DG(20:4(8Z,11Z,14Z,17Z)/24:0/0:0); DG(20:4(8Z,11Z,14Z,17Z)/24:1(15Z)/0:0); DG(20:5(5Z,8Z,11Z,14Z,17Z)/14:0/0:0); DG(20:5(5Z,8Z,11Z,14Z,17Z)/14:1(9Z)/0:0); DG(20:5(5Z,8Z,11Z,14Z,17Z)/15:0/0:0); DG(20:5(5Z,8Z,11Z,14Z,17Z)/16:0/0:0); DG(20:5(5Z,8Z,11Z,14Z,17Z)/16:1(9Z)/0:0); DG(20:5(5Z,8Z,11Z,14Z,17Z)/18:0/0:0); DG(20:5(5Z,8Z,11Z,14Z,17Z)/18:1(11Z)/0:0); DG(20:5(5Z,8Z,11Z,14Z,17Z)/18:1(9Z)/0:0); DG(20:5(5Z,8Z,11Z,14Z,17Z)/18:2(9Z,12Z)/0:0); DG(20:5(5Z,8Z,11Z,14Z,17Z)/18:3(6Z,9Z,12Z)/0:0); DG(20:5(5Z,8Z,11Z,14Z,17Z)/18:3(9Z,12Z,15Z)/0:0); DG(20:5(5Z,8Z,11Z,14Z,17Z)/18:4(6Z,9Z,12Z,15Z)/0:0); DG(20:5(5Z,8Z,11Z,14Z,17Z)/20:0/0:0); DG(20:5(5Z,8Z,11Z,14Z,17Z)/20:1(11Z)/0:0); DG(20:5(5Z,8Z,11Z,14Z,17Z)/20:2(11Z,14Z)/0:0); DG(20:5(5Z,8Z,11Z,14Z,17Z)/20:3(5Z,8Z,11Z)/0:0); DG(20:5(5Z,8Z,11Z,14Z,17Z)/20:3(8Z,11Z,14Z)/0:0); DG(20:5(5Z,8Z,11Z,14Z,17Z)/20:4(5Z,8Z,11Z,14Z)/0:0); DG(20:5(5Z,8Z,11Z,14Z,17Z)/20:4(8Z,11Z,14Z,17Z)/0:0); DG(20:5(5Z,8Z,11Z,14Z,17Z)/20:5(5Z,8Z,11Z,14Z,17Z)/0:0); DG(20:5(5Z,8Z,11Z,14Z,17Z)/22:0/0:0); DG(20:5(5Z,8Z,11Z,14Z,17Z)/22:1(13Z)/0:0); DG(20:5(5Z,8Z,11Z,14Z,17Z)/22:2(13Z,16Z)/0:0); DG(20:5(5Z,8Z,11Z,14Z,17Z)/22:4(7Z,10Z,13Z,16Z)/0:0); DG(20:5(5Z,8Z,11Z,14Z,17Z)/22:5(4Z,7Z,10Z,13Z,16Z)/0:0); DG(20:5(5Z,8Z,11Z,14Z,17Z)/22:5(7Z,10Z,13Z,16Z,19Z)/0:0); DG(20:5(5Z,8Z,11Z,14Z,17Z)/22:6(4Z,7Z,10Z,13Z,16Z,19Z)/0:0); DG(20:5(5Z,8Z,11Z,14Z,17Z)/24:0/0:0); DG(20:5(5Z,8Z,11Z,14Z,17Z)/24:1(15Z)/0:0); DG(22:0/14:0/0:0); DG(22:0/14:1(9Z)/0:0); DG(22:0/15:0/0:0); DG(22:0/16:0/0:0); DG(22:0/16:1(9Z)/0:0); DG(22:0/18:0/0:0); DG(22:0/18:1(11Z)/0:0); DG(22:0/18:1(9Z)/0:0); DG(22:0/18:2(9Z,12Z)/0:0); DG(22:0/18:3(6Z,9Z,12Z)/0:0); DG(22:0/18:3(9Z,12Z,15Z)/0:0); DG(22:0/18:4(6Z,9Z,12Z,15Z)/0:0); DG(22:0/20:0/0:0); DG(22:0/20:1(11Z)/0:0); DG(22:0/20:2(11Z,14Z)/0:0); DG(22:0/20:3(5Z,8Z,11Z)/0:0); DG(22:0/20:3(8Z,11Z,14Z)/0:0); DG(22:0/20:4(5Z,8Z,11Z,14Z)/0:0); DG(22:0/20:4(8Z,11Z,14Z,17Z)/0:0)